Genome-scale model of Yarrowia lipolytica W29 (Ampholyt/ppa-yli-comparison): Transport, extracellular
Organism: Yarrowia lipolytica
160 reactions and 157 genes.

1. (R)-mevalonate transport
   (R)-mevalonate_C6H12O4 [extracellular space] <=> (R)-mevalonate_C6H12O4 [cytosol]

2. (R,R)-butanediol transport
   (R,R)-2,3-butanediol [cytosol] <=> (R,R)-2,3-butanediol [extracellular space]

3. 5-formyltetrahydrofolic acid transport
   5-formyltetrahydrofolic acid_C20H21N7O7 [extracellular space] <=> 5-formyltetrahydrofolic acid_C20H21N7O7 [cytosol]

4. acetate transport
   acetate_C2H4O2 [cytosol] <=> acetate_C2H4O2 [extracellular space]
   Genes: COBRAProtein694 or COBRAProtein693 or COBRAProtein695 or COBRAProtein696 or COBRAProtein697 or COBRAProtein698

5. allantoate uniport
   allantoate_C4H8N4O4 [extracellular space] => allantoate_C4H8N4O4 [cytosol]
   Genes: COBRAProtein707 or COBRAProtein708 or COBRAProtein709 or COBRAProtein710 or COBRAProtein711

6. allantoin uniport
   allantoin_C4H6N4O3 [extracellular space] => allantoin_C4H6N4O3 [cytosol]
   Genes: COBRAProtein712

7. ammonia transport
   ammonium_H3N [extracellular space] <=> ammonium_H3N [cytosol]
   Genes: COBRAProtein717 or COBRAProtein718 or COBRAProtein716 or COBRAProtein714 or COBRAProtein719 or COBRAProtein713 or COBRAProtein715

8. episterol transport
   episterol_C28H46O [extracellular space] <=> episterol_C28H46O [cytosol]
   Genes: COBRAProtein764 or COBRAProtein765 or COBRAProtein763 or COBRAProtein760 or COBRAProtein762 or COBRAProtein761

9. ergosterol transport
   ergosterol_C28H44O [extracellular space] <=> ergosterol_C28H44O [cytosol]
   Genes: COBRAProtein764 or COBRAProtein765 or COBRAProtein763 or COBRAProtein760 or COBRAProtein762 or COBRAProtein761

10. ethanolamine transport
   ethanolamine_C2H7NO [extracellular space] <=> ethanolamine_C2H7NO [cytosol]

11. fecosterol transport
   fecosterol_C28H46O [extracellular space] <=> fecosterol_C28H46O [cytosol]
   Genes: COBRAProtein760 or COBRAProtein765 or COBRAProtein761 or COBRAProtein762 or COBRAProtein764

12. folic acid transport
   folate [extracellular space] <=> folate [cytosol]

13. glutathione transport
   glutathione_C10H17N3O6S [extracellular space] => glutathione_C10H17N3O6S [cytosol]
   Genes: COBRAProtein768

14. glycero-3-phospho-1-inositol transport
   1-(sn-glycero-3-phospho)-1D-myo-inositol_C9H18O11P [extracellular space] <=> 1-(sn-glycero-3-phospho)-1D-myo-inositol_C9H18O11P [cytosol]
   Genes: COBRAProtein776

15. glycero-3-phosphocholine transport
   sn-glycero-3-phosphocholine_C8H21NO6P [extracellular space] <=> sn-glycero-3-phosphocholine_C8H21NO6P [cytosol]
   Genes: COBRAProtein776

16. isoamyl acetate transport
   isoamyl acetate [cytosol] => isoamyl acetate [extracellular space]

17. L-carnitine transport
   (R)-carnitine_C7H15NO3 [extracellular space] <=> (R)-carnitine_C7H15NO3 [cytosol]
   Genes: COBRAProtein793

18. lanosterol transport
   lanosterol_C30H50O [extracellular space] <=> lanosterol_C30H50O [cytosol]
   Genes: COBRAProtein764 or COBRAProtein765 or COBRAProtein763 or COBRAProtein760 or COBRAProtein762 or COBRAProtein761

19. nicotinate transport
   nicotinate_C6H5NO2 [extracellular space] <=> nicotinate_C6H5NO2 [cytosol]
   Genes: COBRAProtein814 or COBRAProtein811 or COBRAProtein813 or COBRAProtein806 or COBRAProtein807 or COBRAProtein815 or COBRAProtein809 or COBRAProtein808 or COBRAProtein805 or COBRAProtein810 or COBRAProtein812 or COBRAProtein816

20. sulfate uniport
   sulphate_H2O4S [extracellular space] => sulphate_H2O4S [cytosol]
   Genes: COBRAProtein866 or COBRAProtein865

21. sulfite transport
   sulphite_H2O3S [cytosol] => sulphite_H2O3S [extracellular space]
   Genes: COBRAProtein867

22. taurine transport
   taurine_C2H7NO3S [cytosol] <=> taurine_C2H7NO3S [extracellular space]

23. water diffusion
   H2O_H2O [extracellular space] <=> H2O_H2O [cytosol]
   Genes: COBRAProtein870

24. 2-isopropylmalate transport
   2-isopropylmalate_C7H12O5 [cytosol] <=> 2-isopropylmalate_C7H12O5 [extracellular space]

25. 4-aminobenzoate transport
   4-aminobenzoate_C7H7NO2 [cytosol] <=> 4-aminobenzoate_C7H7NO2 [extracellular space]

26. 7,8-diaminononanoate transport
   7,8-diaminononanoate_C9H20N2O2 [extracellular space] <=> 7,8-diaminononanoate_C9H20N2O2 [cytosol]

27. acetaldehyde transport
   acetaldehyde_C2H4O [extracellular space] <=> acetaldehyde_C2H4O [cytosol]

28. citrate transport
   citrate_C6H8O7 [extracellular space] <=> citrate_C6H8O7 [cytosol]

29. CO2 transport
   carbon dioxide_CO2 [cytosol] <=> carbon dioxide_CO2 [extracellular space]

30. D-arabinose transport
   D-arabinose_C5H10O5 [extracellular space] <=> D-arabinose_C5H10O5 [cytosol]

31. D-glucosamine 6-phosphate uniport
   alpha-D-glucosamine 6-phosphate_C6H14NO8P [extracellular space] <=> alpha-D-glucosamine 6-phosphate_C6H14NO8P [cytosol]

32. D-sorbitol transport
   D-glucitol_C6H14O6 [extracellular space] <=> D-glucitol_C6H14O6 [cytosol]

33. D-xylose transport
   D-xylose_C5H10O5 [extracellular space] <=> D-xylose_C5H10O5 [cytosol]

34. deoxyadenosine transport
   2'-deoxyadenosine_C10H13N5O3 [extracellular space] => 2'-deoxyadenosine_C10H13N5O3 [cytosol]

35. deoxycytidine transport
   deoxycytidine_C9H13N3O4 [extracellular space] => deoxycytidine_C9H13N3O4 [cytosol]

36. deoxyguanosine transport
   2'-deoxyguanosine_C10H13N5O4 [extracellular space] => 2'-deoxyguanosine_C10H13N5O4 [cytosol]

37. deoxyinosine transport
   2'-deoxyinosine_C10H12N4O4 [extracellular space] => 2'-deoxyinosine_C10H12N4O4 [cytosol]

38. deoxyuridine transport
   2'-deoxyuridine [extracellular space] => 2'-deoxyuridine [cytosol]

39. dTTP uniport
   dTTP_C10H17N2O14P3 [extracellular space] <=> dTTP_C10H17N2O14P3 [cytosol]

40. ethanol transport
   ethanol_C2H6O [cytosol] <=> ethanol_C2H6O [extracellular space]

41. myristate (n-C14:0) transport
   myristate_C14H28O2 [extracellular space] <=> myristate_C14H28O2 [cytosol]

42. formate transport
   formate_CH2O2 [extracellular space] <=> formate_CH2O2 [cytosol]

43. formate transport
   fumarate_C4H4O4 [extracellular space] <=> fumarate_C4H4O4 [cytosol]

44. glycoaldehyde transport
   glycolaldehyde_C2H4O2 [extracellular space] <=> glycolaldehyde_C2H4O2 [cytosol]

45. glyoxylate transport
   glyoxylate_C2H2O3 [cytosol] <=> glyoxylate_C2H2O3 [extracellular space]

46. guanosine transport
   guanosine_C10H13N5O5 [extracellular space] => guanosine_C10H13N5O5 [cytosol]

47. hexadecanoate (n-C16:0) transport
   palmitate_C16H32O2 [extracellular space] <=> palmitate_C16H32O2 [cytosol]

48. hexadecenoate (n-C16:1) transport
   palmitoleate_C16H30O2 [extracellular space] <=> palmitoleate_C16H30O2 [cytosol]

49. hypoxanthine transport
   hypoxanthine_C5H4N4O [extracellular space] <=> hypoxanthine_C5H4N4O [cytosol]

50. isoamyl alcohol transport
   isoamylol_C5H12O [cytosol] <=> isoamylol_C5H12O [extracellular space]

51. L-arabinitol transport
   L-arabinitol_C5H12O5 [extracellular space] <=> L-arabinitol_C5H12O5 [cytosol]

52. L-arabinoase transport
   L-arabinose_C5H10O5 [extracellular space] <=> L-arabinose_C5H10O5 [cytosol]

53. L-malate transport
   (S)-malate_C4H6O5 [extracellular space] <=> (S)-malate_C4H6O5 [cytosol]

54. alpha-ketoglutarate/malate transporter
   2-oxoglutarate_C5H6O5 [cytosol] + (S)-malate_C4H6O5 [extracellular space] <=> (S)-malate_C4H6O5 [cytosol] + 2-oxoglutarate_C5H6O5 [extracellular space]

55. 2-oxoglutarate transport
   2-oxoglutarate_C5H6O5 [extracellular space] <=> 2-oxoglutarate_C5H6O5 [cytosol]

56. L-sorbitol transport
   L-glucitol_C6H14O6 [extracellular space] <=> L-glucitol_C6H14O6 [cytosol]

57. L-sorbose transport
   L-sorbose_C6H12O6 [extracellular space] <=> L-sorbose_C6H12O6 [cytosol]

58. NMN transport
   NMN_C11H15N2O8P [extracellular space] => NMN_C11H15N2O8P [cytosol]

59. O2 transport
   oxygen_O2 [extracellular space] <=> oxygen_O2 [cytosol]

60. octadecanoate (n-C18:0) transport
   stearate_C18H36O2 [extracellular space] <=> stearate_C18H36O2 [cytosol]

61. oxaloacetate transport
   oxaloacetate_C4H4O5 [cytosol] <=> oxaloacetate_C4H4O5 [extracellular space]

62. oxidized glutathione uniport
   glutathione disulfide_C20H32N6O12S2 [extracellular space] => glutathione disulfide_C20H32N6O12S2 [cytosol]

63. PAP uniport
   adenosine 3',5'-bismonophosphate_C10H11N5O10P2 [extracellular space] <=> adenosine 3',5'-bismonophosphate_C10H11N5O10P2 [cytosol]

64. riboflavin transport
   riboflavin_C17H20N4O6 [extracellular space] => riboflavin_C17H20N4O6 [cytosol]

65. ribose transporter
   D-ribose_C5H10O5 [extracellular space] => D-ribose_C5H10O5 [cytosol]

66. succinate transport
   succinate_C4H6O4 [extracellular space] <=> succinate_C4H6O4 [cytosol]

67. thymidine transport
   thymidine_C10H14N2O5 [extracellular space] => thymidine_C10H14N2O5 [cytosol]

68. xanthine transport
   9H-xanthine_C5H4N4O2 [extracellular space] <=> 9H-xanthine_C5H4N4O2 [cytosol]

69. xanthosine transport
   xanthosine_C10H12N4O6 [extracellular space] => xanthosine_C10H12N4O6 [cytosol]

70. 14-demethyllanosterol transport
   14-demethyllanosterol_C29H48O [extracellular space] <=> 14-demethyllanosterol_C29H48O [cytosol]

71. ergosta-5,7,22,24(28)-tetraen-3beta-ol transport
   ergosta-5,7,22,24(28)-tetraen-3beta-ol_C28H42O [extracellular space] <=> ergosta-5,7,22,24(28)-tetraen-3beta-ol_C28H42O [cytosol]

72. octanoate (n-C8:0) transport
   octanoate_C8H16O2 [extracellular space] <=> octanoate_C8H16O2 [cytosol]

73. laurate (n-C12:0) transport
   laurate_C12H24O2 [extracellular space] <=> laurate_C12H24O2 [cytosol]

74. butyrate (n-C4:0) transport
   butyrate [extracellular space] <=> butyrate [cytosol]
   Genes: COBRAProtein886

75. hexanoate (n-C6:0) transport
   hexanoate [extracellular space] <=> hexanoate [cytosol]

76. octadecenoate (n-C18:1) transport
   oleate_C18H34O2 [extracellular space] <=> oleate_C18H34O2 [cytosol]

77. decane transport e--c
   decane [extracellular space] <=> decane [cytosol]
   Genes: COBRAProtein760 or COBRAProtein762

78. hexadecane transport e--c
   hexadecane [extracellular space] <=> hexadecane [cytosol]
   Genes: COBRAProtein760 or COBRAProtein762

79. isocitrate transport
   isocitrate_C6H8O7 [extracellular space] <=> isocitrate_C6H8O7 [cytosol]

80. octadecenoate (n-C18:1) transport
   linoleate_C18H32O2 [extracellular space] <=> linoleate_C18H32O2 [cytosol]

81. dodecane transport e--c
   dodecane [extracellular space] <=> dodecane [cytosol]
   Genes: COBRAProtein760 or COBRAProtein762

82. erythritol transport extracellular
   erythritol [cytosol] <=> erythritol [extracellular space]

83. mannitol transport extracellular
   D-mannitol [cytosol] <=> D-mannitol [extracellular space]

84. D-Arabitol transport
   D-arabinitol [cytosol] <=> D-arabinitol [extracellular space]

85. Palatinose hydrolase
   H2O_H2O + Palatinose => D-glucose_C6H12O6 + D-fructose_C6H12O6  (extracellular space)

86. glucose transport
   D-glucose_C6H12O6 [extracellular space] => D-glucose_C6H12O6 [cytosol]
   Genes: COBRAProtein746 or COBRAProtein747 or COBRAProtein744 or COBRAProtein736 or COBRAProtein749 or COBRAProtein735 or COBRAProtein732 or COBRAProtein733 or COBRAProtein752 or COBRAProtein743 or COBRAProtein741 or COBRAProtein745 or COBRAProtein750 or COBRAProtein731 or COBRAProtein748 or COBRAProtein734 or COBRAProtein753 or COBRAProtein740 or COBRAProtein751 or COBRAProtein737 or COBRAProtein739 or COBRAProtein742 or COBRAProtein738

87. D-fructose transport
   H+_p+1 [extracellular space] + D-fructose_C6H12O6 [extracellular space] => H+_p+1 [cytosol] + D-fructose_C6H12O6 [cytosol]
   Genes: COBRAProtein731

88. 8-Amino-7-oxononanoate transport
   H+_p+1 [extracellular space] + 8-amino-7-oxononanoate_C9H17NO3 [extracellular space] <=> H+_p+1 [cytosol] + 8-amino-7-oxononanoate_C9H17NO3 [cytosol]
   Genes: COBRAProtein691 or COBRAProtein685 or COBRAProtein690 or COBRAProtein689 or COBRAProtein683 or COBRAProtein687 or COBRAProtein692 or COBRAProtein684

89. D-lactate transport
   H+_p+1 [extracellular space] + (R)-lactate_C3H6O3 [extracellular space] <=> (R)-lactate_C3H6O3 [cytosol] + H+_p+1 [cytosol]
   Genes: COBRAProtein754 or COBRAProtein759 or COBRAProtein755 or COBRAProtein756 or COBRAProtein757 or COBRAProtein758

90. glycine transport
   H+_p+1 [extracellular space] + L-glycine_C2H5NO2 [extracellular space] <=> H+_p+1 [cytosol] + L-glycine_C2H5NO2 [cytosol]
   Genes: COBRAProtein779 or COBRAProtein780 or COBRAProtein781 or COBRAProtein783 or COBRAProtein784 or COBRAProtein785 or COBRAProtein786 or COBRAProtein782 or COBRAProtein688 or COBRAProtein686

91. guanine transport
   H+_p+1 [extracellular space] + guanine_C5H5N5O [extracellular space] <=> H+_p+1 [cytosol] + guanine_C5H5N5O [cytosol]
   Genes: COBRAProtein699 or COBRAProtein700

92. L-alanine transport
   H+_p+1 [extracellular space] + L-alanine_C3H7NO2 [extracellular space] <=> H+_p+1 [cytosol] + L-alanine_C3H7NO2 [cytosol]
   Genes: COBRAProtein779 or COBRAProtein780 or COBRAProtein781 or COBRAProtein783 or COBRAProtein784 or COBRAProtein785 or COBRAProtein786 or COBRAProtein686 or COBRAProtein688 or COBRAProtein782

93. L-arganine transport
   H+_p+1 [extracellular space] + L-arginine_C6H14N4O2 [extracellular space] <=> H+_p+1 [cytosol] + L-arginine_C6H14N4O2 [cytosol]
   Genes: COBRAProtein779 or COBRAProtein780 or COBRAProtein781 or COBRAProtein783 or COBRAProtein784 or COBRAProtein785 or COBRAProtein786 or COBRAProtein788 or COBRAProtein782

94. L-asparagine transport
   H+_p+1 [extracellular space] + L-asparagine_C4H8N2O3 [extracellular space] <=> H+_p+1 [cytosol] + L-asparagine_C4H8N2O3 [cytosol]
   Genes: COBRAProtein779 or COBRAProtein780 or COBRAProtein781 or COBRAProtein783 or COBRAProtein784 or COBRAProtein785 or COBRAProtein786 or COBRAProtein782 or COBRAProtein688 or COBRAProtein789

95. L-aspartate transport
   H+_p+1 [extracellular space] + L-aspartate_C4H7NO4 [extracellular space] <=> H+_p+1 [cytosol] + L-aspartate_C4H7NO4 [cytosol]
   Genes: COBRAProtein779 or COBRAProtein780 or COBRAProtein781 or COBRAProtein783 or COBRAProtein784 or COBRAProtein785 or COBRAProtein786

96. L-cystine transport
   H+_p+1 [extracellular space] + L-cysteine_C3H7NO2S [extracellular space] <=> H+_p+1 [cytosol] + L-cysteine_C3H7NO2S [cytosol]
   Genes: COBRAProtein779 or COBRAProtein780 or COBRAProtein781 or COBRAProtein783 or COBRAProtein784 or COBRAProtein785 or COBRAProtein786 or COBRAProtein789 or COBRAProtein782 or COBRAProtein688

97. L-glutamate transport
   H+_p+1 [extracellular space] + L-glutamate_C5H9NO4 [extracellular space] <=> H+_p+1 [cytosol] + L-glutamate_C5H9NO4 [cytosol]
   Genes: COBRAProtein794 or COBRAProtein779 or COBRAProtein780 or COBRAProtein781 or COBRAProtein783 or COBRAProtein784 or COBRAProtein785 or COBRAProtein786 or COBRAProtein782 or COBRAProtein688

98. L-glutamine transport
   H+_p+1 [extracellular space] + L-glutamine_C5H10N2O3 [extracellular space] <=> H+_p+1 [cytosol] + L-glutamine_C5H10N2O3 [cytosol]
   Genes: COBRAProtein779 or COBRAProtein780 or COBRAProtein781 or COBRAProtein783 or COBRAProtein784 or COBRAProtein785 or COBRAProtein786

99. L-histidine transport
   H+_p+1 [extracellular space] + L-histidine_C6H9N3O2 [extracellular space] <=> H+_p+1 [cytosol] + L-histidine_C6H9N3O2 [cytosol]
   Genes: COBRAProtein779 or COBRAProtein780 or COBRAProtein781 or COBRAProtein783 or COBRAProtein784 or COBRAProtein785 or COBRAProtein786

100. L-isoleucine transport
   H+_p+1 [extracellular space] + L-isoleucine_C6H13NO2 [extracellular space] <=> H+_p+1 [cytosol] + L-isoleucine_C6H13NO2 [cytosol]
   Genes: COBRAProtein779 or COBRAProtein781 or COBRAProtein780 or COBRAProtein783 or COBRAProtein784 or COBRAProtein785 or COBRAProtein786

101. L-leucine transport
   H+_p+1 [extracellular space] + L-leucine_C6H13NO2 [extracellular space] <=> H+_p+1 [cytosol] + L-leucine_C6H13NO2 [cytosol]
   Genes: COBRAProtein779 or COBRAProtein780 or COBRAProtein781 or COBRAProtein783 or COBRAProtein784 or COBRAProtein785 or COBRAProtein786

102. L-lysine transport
   H+_p+1 [extracellular space] + L-lysine_C6H14N2O2 [extracellular space] <=> H+_p+1 [cytosol] + L-lysine_C6H14N2O2 [cytosol]
   Genes: COBRAProtein686 or COBRAProtein788 or COBRAProtein779 or COBRAProtein780 or COBRAProtein781 or COBRAProtein783 or COBRAProtein784 or COBRAProtein785 or COBRAProtein786

103. L-methionine transport
   H+_p+1 [extracellular space] + L-methionine_C5H11NO2S [extracellular space] <=> H+_p+1 [cytosol] + L-methionine_C5H11NO2S [cytosol]
   Genes: COBRAProtein801 or COBRAProtein782 or COBRAProtein785 or COBRAProtein798 or COBRAProtein800 or COBRAProtein779 or COBRAProtein793 or COBRAProtein686 or COBRAProtein797 or COBRAProtein799 or COBRAProtein784 or COBRAProtein786 or COBRAProtein789 or COBRAProtein783 or COBRAProtein788 or COBRAProtein796 or COBRAProtein780 or COBRAProtein781 or COBRAProtein688

104. L-phenylalanine transport
   H+_p+1 [extracellular space] + L-phenylalanine_C9H11NO2 [extracellular space] <=> H+_p+1 [cytosol] + L-phenylalanine_C9H11NO2 [cytosol]
   Genes: COBRAProtein779 or COBRAProtein781 or COBRAProtein780 or COBRAProtein783 or COBRAProtein784 or COBRAProtein785 or COBRAProtein786

105. L-proline transport
   H+_p+1 [extracellular space] + L-proline_C5H9NO2 [extracellular space] <=> H+_p+1 [cytosol] + L-proline_C5H9NO2 [cytosol]
   Genes: COBRAProtein779 or COBRAProtein780 or COBRAProtein781 or COBRAProtein783 or COBRAProtein784 or COBRAProtein785 or COBRAProtein786 or COBRAProtein686 or COBRAProtein688

106. L-serine transport
   H+_p+1 [extracellular space] + L-serine_C3H7NO3 [extracellular space] <=> H+_p+1 [cytosol] + L-serine_C3H7NO3 [cytosol]
   Genes: COBRAProtein779 or COBRAProtein780 or COBRAProtein781 or COBRAProtein783 or COBRAProtein784 or COBRAProtein785 or COBRAProtein786 or COBRAProtein789 or COBRAProtein782 or COBRAProtein688

107. L-threonine transport
   H+_p+1 [extracellular space] + L-threonine_C4H9NO3 [extracellular space] <=> H+_p+1 [cytosol] + L-threonine_C4H9NO3 [cytosol]
   Genes: COBRAProtein779 or COBRAProtein781 or COBRAProtein780 or COBRAProtein783 or COBRAProtein784 or COBRAProtein785 or COBRAProtein786

108. L-tryptophan transport
   H+_p+1 [extracellular space] + L-tryptophan_C11H12N2O2 [extracellular space] <=> H+_p+1 [cytosol] + L-tryptophan_C11H12N2O2 [cytosol]
   Genes: COBRAProtein779 or COBRAProtein780 or COBRAProtein781 or COBRAProtein783 or COBRAProtein784 or COBRAProtein785 or COBRAProtein786

109. L-tyrosine transport
   H+_p+1 [extracellular space] + L-tyrosine_C9H11NO3 [extracellular space] <=> H+_p+1 [cytosol] + L-tyrosine_C9H11NO3 [cytosol]
   Genes: COBRAProtein779 or COBRAProtein780 or COBRAProtein781 or COBRAProtein783 or COBRAProtein784 or COBRAProtein785 or COBRAProtein786

110. L-valine transport
   H+_p+1 [extracellular space] + L-valine_C5H11NO2 [extracellular space] <=> H+_p+1 [cytosol] + L-valine_C5H11NO2 [cytosol]
   Genes: COBRAProtein779 or COBRAProtein781 or COBRAProtein780 or COBRAProtein783 or COBRAProtein784 or COBRAProtein785 or COBRAProtein786

111. orntithine transport
   H+_p+1 [extracellular space] + ornithine_C5H13N2O2 [extracellular space] <=> H+_p+1 [cytosol] + ornithine_C5H13N2O2 [cytosol]
   Genes: COBRAProtein779 or COBRAProtein780 or COBRAProtein781 or COBRAProtein783 or COBRAProtein784 or COBRAProtein785 or COBRAProtein786 or COBRAProtein788 or COBRAProtein782

112. pantothenate transport
   H+_p+1 [extracellular space] + (R)-pantothenate_C9H17NO5 [extracellular space] <=> H+_p+1 [cytosol] + (R)-pantothenate_C9H17NO5 [cytosol]
   Genes: COBRAProtein819

113. phosphate transport
   phosphate_H3O4P [extracellular space] + H+_p+1 [extracellular space] <=> H+_p+1 [cytosol] + phosphate_H3O4P [cytosol]
   Genes: COBRAProtein822 or COBRAProtein823 or COBRAProtein776 or COBRAProtein820 or COBRAProtein821

114. potassium transport
   H+_p+1 [extracellular space] + potassium_K.H [extracellular space] <=> H+_p+1 [cytosol] + potassium_K.H [cytosol]
   Genes: COBRAProtein826

115. putrescine transport
   H+_p+1 [cytosol] + putrescine_C4H12N2 [extracellular space] <=> H+_p+1 [extracellular space] + putrescine_C4H12N2 [cytosol]
   Genes: COBRAProtein828 or COBRAProtein851 or COBRAProtein837 or COBRAProtein853 or COBRAProtein847 or COBRAProtein834 or COBRAProtein844 or COBRAProtein842 or COBRAProtein856 or COBRAProtein858 or COBRAProtein829 or COBRAProtein849 or COBRAProtein839 or COBRAProtein846 or COBRAProtein827 or COBRAProtein840 or COBRAProtein852 or COBRAProtein833 or COBRAProtein845 or COBRAProtein836 or COBRAProtein835 or COBRAProtein831 or COBRAProtein843 or COBRAProtein841 or COBRAProtein848 or COBRAProtein832 or COBRAProtein830 or COBRAProtein855 or COBRAProtein857 or COBRAProtein854 or COBRAProtein850 or COBRAProtein838

116. 4-aminobutyrate transport
   H+_p+1 [extracellular space] + gamma-aminobutyrate_C4H9NO2 [extracellular space] => H+_p+1 [cytosol] + gamma-aminobutyrate_C4H9NO2 [cytosol]
   Genes: COBRAProtein686 or COBRAProtein688 or COBRAProtein683 or COBRAProtein684 or COBRAProtein685 or COBRAProtein687 or COBRAProtein689 or COBRAProtein690 or COBRAProtein691

117. pyruvate transport
   H+_p+1 [extracellular space] + pyruvate_C3H4O3 [extracellular space] <=> pyruvate_C3H4O3 [cytosol] + H+_p+1 [cytosol]
   Genes: COBRAProtein755 or COBRAProtein756 or COBRAProtein757 or COBRAProtein758 or COBRAProtein754 or COBRAProtein759

118. sodium proton antiporter
   H+_p+1 [extracellular space] + sodium_Na.H [cytosol] <=> H+_p+1 [cytosol] + sodium_Na.H [extracellular space]
   Genes: COBRAProtein860 or COBRAProtein861

119. spermidine transport
   H+_p+1 [cytosol] + spermidine_C7H19N3 [extracellular space] <=> H+_p+1 [extracellular space] + spermidine_C7H19N3 [cytosol]
   Genes: COBRAProtein828 or COBRAProtein851 or COBRAProtein863 or COBRAProtein862 or COBRAProtein785 or COBRAProtein782 or COBRAProtein793 or COBRAProtein686 or COBRAProtein797 or COBRAProtein799 or COBRAProtein789 or COBRAProtein788 or COBRAProtein796 or COBRAProtein688 or COBRAProtein779 or COBRAProtein780 or COBRAProtein786 or COBRAProtein783 or COBRAProtein781 or COBRAProtein784 or COBRAProtein837 or COBRAProtein853 or COBRAProtein847 or COBRAProtein834 or COBRAProtein844 or COBRAProtein842 or COBRAProtein856 or COBRAProtein858 or COBRAProtein829 or COBRAProtein849 or COBRAProtein839 or COBRAProtein846 or COBRAProtein827 or COBRAProtein840 or COBRAProtein852 or COBRAProtein833 or COBRAProtein845 or COBRAProtein836 or COBRAProtein835 or COBRAProtein831 or COBRAProtein843 or COBRAProtein841 or COBRAProtein848 or COBRAProtein832 or COBRAProtein830 or COBRAProtein855 or COBRAProtein857 or COBRAProtein854 or COBRAProtein850 or COBRAProtein838

120. 5-aminolevulinate transport
   H+_p+1 [extracellular space] + 5-aminolevulinate_C5H9NO3 [extracellular space] => H+_p+1 [cytosol] + 5-aminolevulinate_C5H9NO3 [cytosol]
   Genes: COBRAProtein683 or COBRAProtein684 or COBRAProtein685 or COBRAProtein687 or COBRAProtein689 or COBRAProtein690 or COBRAProtein691

121. spermine transport
   H+_p+1 [cytosol] + spermine_C10H26N4 [extracellular space] <=> H+_p+1 [extracellular space] + spermine_C10H26N4 [cytosol]
   Genes: COBRAProtein828 or COBRAProtein851 or COBRAProtein837 or COBRAProtein853 or COBRAProtein847 or COBRAProtein834 or COBRAProtein844 or COBRAProtein842 or COBRAProtein856 or COBRAProtein858 or COBRAProtein829 or COBRAProtein849 or COBRAProtein839 or COBRAProtein846 or COBRAProtein827 or COBRAProtein840 or COBRAProtein852 or COBRAProtein833 or COBRAProtein845 or COBRAProtein836 or COBRAProtein835 or COBRAProtein831 or COBRAProtein843 or COBRAProtein841 or COBRAProtein848 or COBRAProtein832 or COBRAProtein830 or COBRAProtein855 or COBRAProtein857 or COBRAProtein854 or COBRAProtein850 or COBRAProtein838

122. adenine transport
   H+_p+1 [extracellular space] + adenine_C5H5N5 [extracellular space] => H+_p+1 [cytosol] + adenine_C5H5N5 [cytosol]
   Genes: COBRAProtein699 or COBRAProtein700

123. urea transport
   2 H+_p+1 [extracellular space] + urea_CH4N2O [extracellular space] <=> 2 H+_p+1 [cytosol] + urea_CH4N2O [cytosol]
   Genes: COBRAProtein862 or COBRAProtein863

124. H+ diffusion
   H+_p+1 [extracellular space] <=> H+_p+1 [cytosol]

125. Gly-Asp transport via proton antiport
   H+_p+1 [extracellular space] + Gly-Asp [extracellular space] <=> H+_p+1 [cytosol] + Gly-Asp [cytosol]

126. Gly-glu transport via proton antiport
   H+_p+1 [extracellular space] + Gly_Glu [extracellular space] <=> H+_p+1 [cytosol] + Gly_Glu [cytosol]

127. Gly-Pro transport via proton antiport
   H+_p+1 [extracellular space] + Gly-Pro [extracellular space] <=> H+_p+1 [cytosol] + Gly-Pro [cytosol]

128. biotin uptake
   H+_p+1 [extracellular space] + biotin_C10H16N2O3S [extracellular space] => H+_p+1 [cytosol] + biotin_C10H16N2O3S [cytosol]
   Genes: COBRAProtein726 or COBRAProtein721 or COBRAProtein725 or COBRAProtein722 or COBRAProtein723 or COBRAProtein724

129. choline transport
   H+_p+1 [extracellular space] + choline_C5H14NO [extracellular space] => H+_p+1 [cytosol] + choline_C5H14NO [cytosol]
   Genes: COBRAProtein721

130. cytidine transport
   H+_p+1 [extracellular space] + cytidine_C9H13N3O5 [extracellular space] => H+_p+1 [cytosol] + cytidine_C9H13N3O5 [cytosol]
   Genes: COBRAProtein701

131. cytosine transport
   H+_p+1 [extracellular space] + cytosine_C4H5N3O [extracellular space] => H+_p+1 [cytosol] + cytosine_C4H5N3O [cytosol]
   Genes: COBRAProtein699 or COBRAProtein700

132. D-mannose transport
   H+_p+1 [extracellular space] + D-mannose_C6H12O6 [extracellular space] => H+_p+1 [cytosol] + D-mannose_C6H12O6 [cytosol]
   Genes: COBRAProtein731

133. glycerol transport
   H+_p+1 [extracellular space] + glycerol_C3H8O3 [extracellular space] => H+_p+1 [cytosol] + glycerol_C3H8O3 [cytosol]
   Genes: COBRAProtein777 or COBRAProtein733 or COBRAProtein746 or COBRAProtein740 or COBRAProtein753 or COBRAProtein738 or COBRAProtein743

134. glycerol transport via channel
   glycerol_C3H8O3 [cytosol] => glycerol_C3H8O3 [extracellular space]
   Genes: COBRAProtein778

135. inositol transport
   H+_p+1 [extracellular space] + myo-inositol_C6H12O6 [extracellular space] => H+_p+1 [cytosol] + myo-inositol_C6H12O6 [cytosol]
   Genes: COBRAProtein752

136. L-lactate transport
   H+_p+1 [extracellular space] + (S)-lactate_C3H6O3 [extracellular space] => (S)-lactate_C3H6O3 [cytosol] + H+_p+1 [cytosol]
   Genes: COBRAProtein755 or COBRAProtein756 or COBRAProtein757 or COBRAProtein758 or COBRAProtein754 or COBRAProtein759

137. S-adenosyl-L-methionine transport
   H+_p+1 [extracellular space] + S-adenosyl-L-methionine_C15H22N6O5S [extracellular space] => H+_p+1 [cytosol] + S-adenosyl-L-methionine_C15H22N6O5S [cytosol]
   Genes: COBRAProtein779 or COBRAProtein780 or COBRAProtein781 or COBRAProtein783 or COBRAProtein784 or COBRAProtein785 or COBRAProtein786

138. S-methylmethionine permease
   H+_p+1 [extracellular space] + S-methyl-L-methionine_C6H13NO2S [extracellular space] => H+_p+1 [cytosol] + S-methyl-L-methionine_C6H13NO2S [cytosol]
   Genes: COBRAProtein779 or COBRAProtein781 or COBRAProtein783

139. thiamine transport
   H+_p+1 [extracellular space] + thiamine [extracellular space] => H+_p+1 [cytosol] + thiamine [cytosol]
   Genes: COBRAProtein869

140. uracil transport
   H+_p+1 [extracellular space] + uracil_C4H4N2O2 [extracellular space] => H+_p+1 [cytosol] + uracil_C4H4N2O2 [cytosol]
   Genes: COBRAProtein712

141. uridine transport
   H+_p+1 [extracellular space] + uridine_C9H12N2O6 [extracellular space] => H+_p+1 [cytosol] + uridine_C9H12N2O6 [cytosol]
   Genes: COBRAProtein712

142. 5-aminopentanoate transport via  proton symport
   H+_p+1 [extracellular space] + 5-aminopentanoate [extracellular space] => H+_p+1 [cytosol] + 5-aminopentanoate [cytosol]
   Genes: COBRAProtein799

143. (R)-3-Hydroxybutanoate transport via H+ symport
   H+_p+1 [extracellular space] + (R)-3-Hydroxybutanoate [extracellular space] => H+_p+1 [cytosol] + (R)-3-Hydroxybutanoate [cytosol]
   Genes: COBRAProtein986

144. 5-Dehydro-D-gluconate transport via proton symport
   H+_p+1 [extracellular space] + 5-Keto-D-Gluconic Acid [extracellular space] => H+_p+1 [cytosol] + 5-Keto-D-Gluconic Acid [cytosol]

145. 3-Oxalomalate transport via proton symport
   H+_p+1 [extracellular space] + 3-oxalomalate [extracellular space] => H+_p+1 [cytosol] + 3-oxalomalate [cytosol]

146. Salicin transport via  proton symport
   phosphoenolpyruvate_C3H5O6P [cytosol] + Salicin [extracellular space] => pyruvate_C3H4O3 [cytosol] + Salicin-6-phosphate [cytosol]

147. D-glucosamine transport via diffusion
   D-glucosamine [cytosol] <=> D-Glucosamine [extracellular space]

148. malonate transport
   malonate [extracellular space] <=> malonate [cytosol]

149. Dihydroxy-Acetone transport
   Dihydroxy-Acetone [cytosol] <=> Dihydroxy-Acetone [extracellular space]

150. N-Acetyl-D-Glucosamine transport
   N-Acetyl-D-Glucosamine [cytosol] <=> N-Acetyl-D-Glucosamine [extracellular space]

151. D-gluconate transport via diffusion
   D-gluconate [extracellular space] <=> D-gluconate [cytosol]

152. 2-oxobutanoate transport via proton symport
   2-oxobutanoate [extracellular space] <=> 2-oxobutanoate_C4H6O3 [cytosol]

153. Propanoate transport
   Propanoate [extracellular space] <=> Propanoate [cytosol]

154. Ala-Gly transport via proton antiport
   Ala-Gly [extracellular space] <=> Ala-Gly [cytosol]

155. fatty acid transport
   fatty acid [cytosol] <=> fatty acid [extracellular space]

156. Magnesium transport
   Magnesium [extracellular space] <=> Magnesium [cytosol]
   Genes: COBRAProtein998

157. Indole_3_acetonitrile transport
   Indole 3 acetonitrile [extracellular space] => Indole 3 acetonitrile [cytosol]

158. alpha_Aminopropiononitrile transport
   alpha_Aminopropiononitrile [extracellular space] => alpha_Aminopropiononitrile [cytosol]

159. gamma_Amino_gamma_cyanobutanoate transport
   gamma Amino gamma cyanobutanoate [extracellular space] => gamma Amino gamma cyanobutanoate [cytosol]

160. pyridoxal transport
   pyridoxal_C8H9NO3 [cytosol] <=> pyridoxal [extracellular space]

Genes: COBRAProtein686, COBRAProtein688, COBRAProtein683, COBRAProtein684, COBRAProtein685, COBRAProtein687, COBRAProtein689, COBRAProtein690, COBRAProtein691, COBRAProtein692, COBRAProtein694, COBRAProtein693, COBRAProtein695, COBRAProtein696, COBRAProtein697, COBRAProtein698, COBRAProtein699, COBRAProtein700, COBRAProtein707, COBRAProtein708, COBRAProtein709, COBRAProtein710, COBRAProtein711, COBRAProtein712, COBRAProtein717, COBRAProtein718, COBRAProtein716, COBRAProtein714, COBRAProtein719, COBRAProtein713, COBRAProtein715, COBRAProtein726, COBRAProtein721, COBRAProtein725, COBRAProtein722, COBRAProtein723, COBRAProtein724, COBRAProtein701, COBRAProtein731, COBRAProtein754, COBRAProtein759, COBRAProtein755, COBRAProtein756, COBRAProtein757, COBRAProtein758, COBRAProtein764, COBRAProtein765, COBRAProtein763, COBRAProtein760, COBRAProtein762, COBRAProtein761, COBRAProtein746, COBRAProtein747, COBRAProtein744, COBRAProtein736, COBRAProtein749, COBRAProtein735, COBRAProtein732, COBRAProtein733, COBRAProtein752, COBRAProtein743, COBRAProtein741, COBRAProtein745, COBRAProtein750, COBRAProtein748, COBRAProtein734, COBRAProtein753, COBRAProtein740, COBRAProtein751, COBRAProtein737, COBRAProtein739, COBRAProtein742, COBRAProtein738, COBRAProtein768, COBRAProtein776, COBRAProtein777, COBRAProtein778, COBRAProtein779, COBRAProtein780, COBRAProtein781, COBRAProtein783, COBRAProtein784, COBRAProtein785, COBRAProtein786, COBRAProtein782, COBRAProtein788, COBRAProtein789, COBRAProtein793, COBRAProtein794, COBRAProtein801, COBRAProtein798, COBRAProtein800, COBRAProtein797, COBRAProtein799, COBRAProtein796, COBRAProtein814, COBRAProtein811, COBRAProtein813, COBRAProtein806, COBRAProtein807, COBRAProtein815, COBRAProtein809, COBRAProtein808, COBRAProtein805, COBRAProtein810, COBRAProtein812, COBRAProtein816, COBRAProtein819, COBRAProtein822, COBRAProtein823, COBRAProtein820, COBRAProtein821, COBRAProtein826, COBRAProtein828, COBRAProtein851, COBRAProtein837, COBRAProtein853, COBRAProtein847, COBRAProtein834, COBRAProtein844, COBRAProtein842, COBRAProtein856, COBRAProtein858, COBRAProtein829, COBRAProtein849, COBRAProtein839, COBRAProtein846, COBRAProtein827, COBRAProtein840, COBRAProtein852, COBRAProtein833, COBRAProtein845, COBRAProtein836, COBRAProtein835, COBRAProtein831, COBRAProtein843, COBRAProtein841, COBRAProtein848, COBRAProtein832, COBRAProtein830, COBRAProtein855, COBRAProtein857, COBRAProtein854, COBRAProtein850, COBRAProtein838, COBRAProtein860, COBRAProtein861, COBRAProtein863, COBRAProtein862, COBRAProtein866, COBRAProtein865, COBRAProtein867, COBRAProtein869, COBRAProtein870, COBRAProtein886, COBRAProtein986, COBRAProtein998